One subsystem of SRR9205537.asm1 (Gibbons-Lab/2021_microbiome_course_data), a genome-scale metabolic model of an organism or community that the file does not name: 28 reactions and 29 genes.
The model file names no subsystems; reactions are grouped by the subsystem or pathway that their identifiers have in BiGG, VMH, KEGG or MetaCyc, so a group may be only a fragment of its pathway.

1. Adenylosuccinate synthase, EC 6.3.4.4
   L-Aspartate + GTP + IMP -> N6-(1,2-Dicarboxyethyl)-AMP + GDP + 2 H+ + Phosphate  (cytosol)
   Genes: k141_49_157
   Rhea 15753, 15754; KEGG R01135; MetaNetX MNXR95495

2. Adenylsuccinate lyase, EC 4.3.2.2
   N6-(1,2-Dicarboxyethyl)-AMP <-> AMP + Fumarate  (cytosol)
   Genes: k141_37_217
   Rhea 16853, 16854; KEGG R01083; MetaNetX MNXR95493

3. Adenylosuccinate lyase, EC 4.3.2.2
   (S)-2-[5-Amino-1-(5-phospho-D-ribosyl)imidazole-4-carboxamido]succinate <-> 5-Amino-1-(5-Phospho-D-ribosyl)imidazole-4-carboxamide + Fumarate  (cytosol)
   Genes: k141_37_217
   Rhea 23920, 23921; KEGG R04559; MetaNetX MNXR108966

4. Phosphoribosylaminoimidazolecarboxamide formyltransferase, EC 2.1.2.3
   10-Formyltetrahydrofolate + 5-Amino-1-(5-Phospho-D-ribosyl)imidazole-4-carboxamide <-> 5-Formamido-1-(5-phospho-D-ribosyl)imidazole-4-carboxamide + 5,6,7,8-Tetrahydrofolate  (cytosol)
   Genes: k141_5_15
   Rhea 22192, 22193; KEGG R04560; MetaNetX MNXR95639

5. IMP cyclohydrolase, EC 2.1.2.3, 3.5.4.10
   H2O + IMP <-> 5-Formamido-1-(5-phospho-D-ribosyl)imidazole-4-carboxamide  (cytosol)
   Genes: k141_5_15
   Rhea 18445, 18446; KEGG R01127; MetaNetX MNXR100783

6. Phosphoribosylglycinamide formyltransferase, EC 2.1.2.2
   10-Formyltetrahydrofolate + N1-(5-Phospho-D-ribosyl)glycinamide <-> N2-Formyl-N1-(5-phospho-D-ribosyl)glycinamide + H+ + 5,6,7,8-Tetrahydrofolate  (cytosol)
   Genes: k141_50_37 or k141_5_14 or k141_5_16
   Rhea 15053, 15054; KEGG R04325; MetaNetX MNXR99623

7. Phosphoribosylformylglycinamidine synthase, EC 6.3.5.3
   ATP + N2-Formyl-N1-(5-phospho-D-ribosyl)glycinamide + L-Glutamine + H2O -> ADP + 2-(Formamido)-N1-(5-phospho-D-ribosyl)acetamidine + L-Glutamate + 2 H+ + Phosphate  (cytosol)
   Genes: k141_5_20
   Rhea 17129, 17130; MetaNetX MNXR138721

8. Phosphoribosylaminoimidazole synthase, EC 6.3.3.1
   ATP + 2-(Formamido)-N1-(5-phospho-D-ribosyl)acetamidine -> ADP + 5-amino-1-(5-phospho-D-ribosyl)imidazole + H+ + Phosphate  (cytosol)
   Genes: k141_5_14 or k141_5_17
   Rhea 23032, 23033; MetaNetX MNXR138720

9. Phosphoribosylaminoimidazole carboxylase, EC 6.3.4.18
   5-amino-1-(5-phospho-D-ribosyl)imidazole + ATP + Bicarbonate -> 5-phosphoribosyl-5-carboxyaminoimidazole + ADP + H+ + Phosphate  (cytosol)
   Genes: k141_5_21 or k141_5_22
   Rhea 19317, 19318; MetaNetX MNXR95644

10. Phosphoribosylaminoimidazole carboxylase (mutase rxn), EC 5.4.99.18
   5-amino-1-(5-phospho-D-ribosyl)imidazole-4-carboxylate <-> 5-phosphoribosyl-5-carboxyaminoimidazole  (cytosol)
   Genes: k141_5_22
   Rhea 13193, 13194; KEGG R07405; MetaNetX MNXR95645

11. Fumarate dependent DHORD, EC 1.3.98.1
   (S)-Dihydroorotate + Fumarate -> Orotate + Succinate  (cytosol)
   Genes: k141_5_183 or k141_5_207 or k141_5_41
   Rhea 30059, 30060; KEGG R01867; MetaNetX MNXR97425

12. Orotate phosphoribosyltransferase, EC 2.4.2.10
   Orotidine 5'-phosphate + Diphosphate <-> Orotate + 5-Phospho-alpha-D-ribose 1-diphosphate  (cytosol)
   Genes: k141_5_37
   Rhea 10380, 10381; KEGG R01870; MetaNetX MNXR102231

13. Glutamine phosphoribosyldiphosphate amidotransferase, EC 2.4.2.14
   L-Glutamine + H2O + 5-Phospho-alpha-D-ribose 1-diphosphate -> L-Glutamate + Diphosphate + 5-Phospho-beta-D-ribosylamine  (cytosol)
   Genes: k141_5_18
   Rhea 14905, 14906; KEGG R01072; MetaNetX MNXR100287

14. Phosphoribosylglycinamide synthase, EC 6.3.4.13
   ATP + Glycine + 5-Phospho-beta-D-ribosylamine <-> ADP + N1-(5-Phospho-D-ribosyl)glycinamide + H+ + Phosphate  (cytosol)
   Genes: k141_5_14 or k141_5_17
   KEGG R04144; MetaNetX MNXR103139

15. GAR transformylase-T, EC 2.1.2.-
   ATP + Formate + N1-(5-Phospho-D-ribosyl)glycinamide -> ADP + N2-Formyl-N1-(5-phospho-D-ribosyl)glycinamide + H+ + Phosphate  (cytosol)
   Genes: k141_50_37 or k141_5_16
   Rhea 24829, 24830; KEGG R06974; MetaNetX MNXR100042

16. Aspartate carbamoyltransferase, EC 2.1.3.2
   L-Aspartate + Carbamoyl phosphate -> N-Carbamoyl-L-aspartate + H+ + Phosphate  (cytosol)
   Genes: k141_5_36 or k141_5_43 or (k141_5_36 and k141_5_45)
   Rhea 20013, 20014; KEGG R01397; MetaNetX MNXR96080

17. Dihydroorotase, EC 3.5.2.3
   (S)-Dihydroorotate + H2O <-> N-Carbamoyl-L-aspartate + H+  (cytosol)
   Genes: k141_5_36 or k141_5_45
   Rhea 24296, 24297; KEGG R01993; MetaNetX MNXR97428

18. CTP synthase (glutamine), EC 6.3.4.2
   ATP + L-Glutamine + H2O + UTP -> ADP + CTP + L-Glutamate + 2 H+ + Phosphate  (cytosol)
   Genes: k141_15_67 or k141_15_88
   Rhea 26426, 26427; KEGG R00573; MetaNetX MNXR96945

19. Dihydoorotic acid dehydrogenase (quinone8)
   (S)-Dihydroorotate + Ubiquinone-8 -> Orotate + Ubiquinol-8  (cytosol)
   Genes: k141_5_183 or k141_5_42 or (k141_5_41 and k141_5_42)
   Rhea 28687, 28688; MetaNetX MNXR97418

20. Dihydroorotic acid (menaquinone-8)
   (S)-Dihydroorotate + Menaquinone 8 -> Menaquinol 8 + Orotate  (cytosol)
   Genes: k141_5_183 or (k141_5_41 and k141_5_42)
   Rhea 29199, 29200; MetaNetX MNXR97421

21. Dihydoorotic acid dehydrogenase  irreversible, EC 1.3.99.11
   (S)-Dihydroorotate + O2 -> Hydrogen peroxide + Orotate  (cytosol)
   Genes: k141_5_183 or (k141_5_41 and k141_5_42)
   Rhea 15441, 15442; MetaNetX MNXR97426

22. IMP dehydrogenase, EC 1.1.1.205
   H2O + IMP + Nicotinamide adenine dinucleotide -> H+ + Nicotinamide adenine dinucleotide - reduced + Xanthosine 5'-phosphate  (cytosol)
   Genes: k141_65_30
   Rhea 11708, 11709; KEGG R01130; MetaNetX MNXR100830

23. GMP synthase, EC 6.3.5.2
   ATP + Ammonium + Xanthosine 5'-phosphate -> AMP + GMP + 2 H+ + Diphosphate  (cytosol)
   Genes: k141_65_29
   Rhea 18301, 18302; KEGG R01230; MetaNetX MNXR100383

24. Guanylate kinase  GMPdATP, EC 2.7.4.8
   DATP + GMP <-> DADP + GDP  (cytosol)
   Genes: k141_32_161
   MetaNetX MNXR100145

25. GMP synthase, EC 6.3.5.2
   ATP + L-Glutamine + H2O + Xanthosine 5'-phosphate -> AMP + L-Glutamate + GMP + 2 H+ + Diphosphate  (cytosol)
   Genes: k141_65_29
   Rhea 11680, 11681; KEGG R01231; MetaNetX MNXR100384

26. Orotidine-5'-phosphate decarboxylase, EC 4.1.1.23
   H+ + Orotidine 5'-phosphate -> CO2 + UMP  (cytosol)
   Genes: k141_5_40
   Rhea 11596, 11597; KEGG R00965; MetaNetX MNXR102190

27. Phosphoribosylaminoimidazolesuccinocarboxamide synthase, EC 6.3.2.6
   5-amino-1-(5-phospho-D-ribosyl)imidazole-4-carboxylate + L-Aspartate + ATP -> (S)-2-[5-Amino-1-(5-phospho-D-ribosyl)imidazole-4-carboxamido]succinate + ADP + H+ + Phosphate  (cytosol)
   Genes: k141_5_19
   Rhea 22628, 22629; KEGG R04591; MetaNetX MNXR108987

28. YUMP synthetase
   Alpha-D-Ribose 5-phosphate + Uracil <-> H2O + Pseudouridine 5 phosphate  (cytosol)
   Genes: k141_49_164 or k141_53_103 or (k141_49_164 and k141_56_16)
   MetaNetX MNXR103310

Genes: k141_37_217, k141_49_157, k141_5_15, k141_5_21, k141_5_22, k141_5_36, k141_5_43, k141_5_45, k141_15_67, k141_15_88, k141_5_183, k141_5_42, k141_5_41, k141_5_207, k141_50_37, k141_5_14, k141_5_16, k141_32_161, k141_5_18, k141_65_29, k141_65_30, k141_5_40, k141_5_37, k141_5_17, k141_5_19, k141_5_20, k141_49_164, k141_53_103, k141_56_16

Subsystem: Purine and Pyrimidine Biosynthesis